Galactose metabolism in Blautia luti
Subsystem of 89014.75 (emmamglass/ProbioticsAndWomensHealth), a genome-scale metabolic model of Blautia luti. It holds 21 reactions and 28 genes.
The model file names no subsystems; reactions are grouped by the subsystem or pathway that their identifiers have in BiGG, VMH, KEGG or MetaCyc, so a group may be only a fragment of its pathway.
Gene identifiers with a prefix, such as blab:EYS05_06365, appear to be sequence matches in KEGG and can belong to other species.

1. Stachyose Fructohydrolase, EC 3.2.1.26
   Stachyose + H2O <-> Manninotriose + D-Fructose  (cytosol)
   Genes: blab:EYS05_06365

2. Sucrose Alpha-Glucohydrolase, EC 3.2.1.10, 3.2.1.20, 3.2.1.26
   Sucrose + H2O <-> D-Fructose + ALPHA-D-GLUCOSE  (cytosol)
   Genes: saca:FFV09_16835 or blab:EYS05_06365 or csh:Closa_0952 or rum:CK1_35610 or est:DN752_13825 or rob:CK5_14090 or blab:EYS05_16300

3. Raffinose Fructohydrolase, EC 3.2.1.26
   Melitose + H2O <-> Melibiose + D-Fructose  (cytosol)
   Genes: blab:EYS05_06365

4. Melibiose Galactohydrolase, EC 3.2.1.22
   H2O + Melibiose <-> alpha-D-Galactose + ALPHA-D-GLUCOSE  (cytosol)
   Genes: rob:CK5_15310 or ccb:Clocel_2511 or blau:DQQ01_15745

5. R06070, EC 3.2.1.-, 3.2.1.22
   H2O + Melitose <-> Sucrose + alpha-D-Galactose  (cytosol)
   Genes: rob:CK5_15310 or ccb:Clocel_2511 or blau:DQQ01_15745

6. R03634, EC 3.2.1.22
   H2O + Stachyose <-> Melitose + alpha-D-Galactose  (cytosol)
   Genes: rob:CK5_15310 or ccb:Clocel_2511 or blau:DQQ01_15745

7. Lactose galactohydrolase, EC 3.2.1.108
   beta-Lactose + H2O <-> beta D-Galactose + ALPHA-D-GLUCOSE  (cytosol)
   Genes: lrs:PX52LOC_03356 or rto:RTO_20760 or blab:EYS05_09395 or tth:TT_P0220

8. Manninotriose Galactohydrolase, EC 3.2.1.22
   H2O + Manninotriose <-> Galactose + Melibiose  (cytosol)
   Genes: rob:CK5_15310 or ccb:Clocel_2511 or blau:DQQ01_15745

9. Galactosylglycerol Galactohydrolase, EC 3.2.1.22
   Galactosylglycerol + H2O <-> Glycerol + Galactose  (cytosol)
   Genes: rob:CK5_15310 or ccb:Clocel_2511 or blau:DQQ01_15745

10. Melibiitol Galactohydrolase, EC 3.2.1.22
   Melibiitol + H2O <-> Galactose + Sorbitol  (cytosol)
   Genes: rob:CK5_15310 or ccb:Clocel_2511 or blau:DQQ01_15745

11. Epimelibiose Galactohydrolase, EC 3.2.1.22
   Epimelibiose + H2O <-> D-Mannose + Galactose  (cytosol)
   Genes: rob:CK5_15310 or ccb:Clocel_2511 or blau:DQQ01_15745

12. 3-O-Alpha-D-Galactosyl-1D-Myo-Inositol Galactohydrolase, EC 3.2.1.22
   Galactinol + H2O <-> L-Inositol + Galactose  (cytosol)
   Genes: rob:CK5_15310 or ccb:Clocel_2511 or blau:DQQ01_15745

13. ATP:D-galactose 1-phosphotransferase, EC 2.7.1.6
   ATP + Galactose <-> ADP + H+ + D-Galactose 1-phosphate  (cytosol)
   Genes: rum:CK1_39700

14. UDPglucose:alpha-D-galactose-1-phosphate uridylyltransferase, EC 2.7.7.12
   D-Galactose 1-phosphate + UDP-glucose <-> UDP-galactose + Glucose-1-phosphate  (cytosol)
   Genes: rum:CK1_08860 or blab:EYS05_03820

15. 4-epimerase, EC 5.1.3.2
   UDP-glucose <-> UDP-galactose  (cytosol)
   Genes: rum:CK1_38220 or lpz:Lp16_H014 or mtu:Rv0806c

16. UDP-D-galactopyranose furanomutase, EC 5.4.99.9
   UDP-galactose <-> UDP-D-galacto-1,4-furanose  (cytosol)
   Genes: rum:CK1_38130 or cthd:CDO33_01190

17. ATP:D-tagatose-6-phosphate 1-phosphotransferase, EC 2.7.1.11, 2.7.1.144, 2.7.1.56
   D-Tagatose 6-phosphate + ATP <-> D-Tagatose 1,6-biphosphate + ADP + H+  (cytosol)
   Genes: rob:CK5_02560 or rob:CK5_22030 or rob:CK5_35030 or bpro:PMF13cell1_04818 or acac:EYQ97_13040

18. CTP:D-Tagatose 6-phosphate 1-phosphotransferase, EC 2.7.1.11
   CTP + D-Tagatose 6-phosphate <-> H+ + CDP + D-Tagatose 1,6-biphosphate  (cytosol)
   Genes: rob:CK5_35030

19. ITP:D-Tagatose 6-phosphate 1-phosphotransferase, EC 2.7.1.11
   ITP + D-Tagatose 6-phosphate <-> IDP + H+ + D-Tagatose 1,6-biphosphate  (cytosol)
   Genes: rob:CK5_35030

20. UTP:D-Tagatose 6-phosphate 1-phosphotransferase, EC 2.7.1.11
   UTP + D-Tagatose 6-phosphate <-> UDP + H+ + D-Tagatose 1,6-biphosphate  (cytosol)
   Genes: rob:CK5_35030

21. D-Tagatose 1,6-Bisphosphate D-Glyceraldehyde-3-Phosphate-Lyase (Glycerone-Phosphate-Forming), EC 4.1.2.40
   D-Tagatose 1,6-biphosphate <-> Glycerone-phosphate + Glyceraldehyde3-phosphate  (cytosol)
   Genes: rum:CK1_37890

Genes: saca:FFV09_16835, blab:EYS05_06365, csh:Closa_0952, rum:CK1_35610, est:DN752_13825, rob:CK5_14090, blab:EYS05_16300, rob:CK5_15310, ccb:Clocel_2511, blau:DQQ01_15745, rob:CK5_02560, rob:CK5_22030, rob:CK5_35030, bpro:PMF13cell1_04818, acac:EYQ97_13040, rum:CK1_08860, blab:EYS05_03820, lrs:PX52LOC_03356, rto:RTO_20760, blab:EYS05_09395, tth:TT_P0220, rum:CK1_38220, lpz:Lp16_H014, mtu:Rv0806c, rum:CK1_37890, rum:CK1_38130, cthd:CDO33_01190, rum:CK1_39700